One subsystem of Path2Models BMID000000140808, a genome-scale metabolic model of Rhodothermus marinus SG0.5JP17-172: 5 reactions and 9 genes.
The model assigns no subsystems; reactions are grouped by the KEGG pathway of their KEGG reaction, so a group may be only a fragment of its pathway. Arrows are two-way because the pipeline did not curate directions.

reaction | equation | compartment | EC | gene rule | PMID
L-Alanine:NAD+ oxidoreductase (deaminating) | H2O + L-alanine zwitterion + NAD(+) <=> H(+) + NADH(2-) + NH4(+) + pyruvate | intracellular | 1.4.1.1 | Rhom172_0462 or MetaCyc_GJAN_476_MONOMER | -
L-glutamate:NAD+ oxidoreductase (deaminating) | H2O + NAD(+) + L-glutamate <=> H(+) + NADH(2-) + NH4(+) + 2-oxoglutarate | intracellular | 1.4.1.2, 1.4.1.3, 1.4.1.4 | Rhom172_0743 or Rhom172_0240 or Rhom172_1305 or Rhom172_2598 | -
(5-L-glutamyl)-peptide:taurine 5-glutamyltransferase | taurine + (5-L-Glutamyl)-peptide <=> a peptide + 5-Glutamyl-taurine | intracellular | 2.3.2.2 | Rhom172_0764 or Rhom172_2557 | -
ATP:acetate phosphotransferase | acetyl phosphate(2-) + ADP <=> acetate + ATP | intracellular | 2.7.2.1, 2.7.2.15 | MetaCyc_GJAN_1881_MONOMER | -
acetyl-CoA:phosphate acetyltransferase | CoA + acetyl phosphate(2-) <=> acetyl-CoA(4-) + phosphate | intracellular | 2.3.1.8 | - | -

Genes: Rhom172_0462, MetaCyc_GJAN_476_MONOMER, Rhom172_0743, Rhom172_0240, Rhom172_1305, Rhom172_2598, Rhom172_0764, Rhom172_2557, MetaCyc_GJAN_1881_MONOMER

Subsystem: Taurine and hypotaurine metabolism